Vitamin B12 metabolism in Helicobacter pylori 8A3
Subsystem of AGORA2 Helicobacter pylori 8A3, a genome-scale metabolic model of Helicobacter pylori 8A3, version 2.01. It holds 12 reactions and 1 gene.
Reactions are grouped by the subsystem they have in other AGORA2 strains.

- ATP + Cobinamide + H+ ⇌ Adenosyl cobinamide + triphosphate(5-) in the cytoplasm. Cobinamide adenyltransferase (EC 2.5.1.17), no gene assigned.
- Adenosyl cobinamide + ATP → Adenosyl cobinamide phosphate + ADP + H+ in the cytoplasm. Adenosyl cobinamide kinase (EC 2.7.1.156), no gene assigned.
- Adenosyl cobinamide phosphate + GTP + H+ → Adenosine-GDP-cobinamide + Diphosphate in the cytoplasm. Adenosyl cobinamide phosphate guanyltransferase (EC 2.7.1.156), no gene assigned.
- Adenosine-GDP-cobinamide + N1-(alpha-D-ribosyl)-5,6-dimethylbenzimidazole → Adenosylcobalamin + GMP + H+ in the cytoplasm. Adenosylcobalamin 5-phosphate synthase (EC 3.1.3.73), no gene assigned.
- cobalt-precorrin 8 ⇌ Cobyrinate in the cytoplasm. precorrin-8X methylmutase (EC 5.4.1.2), encoded by HP8A3_RS01190.
- 2 S-Adenosyl-L-methionine + Coproporphyrinogen III → 2 CO2 + 2 5-Deoxyadenosine + 2 L-methionine + Protoporphyrinogen IX in the cytoplasm. Oxygen Independent coproporphyrinogen-III oxidase (EC 1.3.99.22), no gene assigned.
- 3 Fumarate + Protoporphyrinogen IX → Protoporphyrin + 3 Succinate in the cytoplasm. protoporphyrinogen oxidase (anaerobic) (EC 1.3.3.4), no gene assigned.
- H+ + Precorrin 8 → Hydrogenobyrinate in the cytoplasm. precorrin-8X methylmutase (EC 5.4.1.2), encoded by HP8A3_RS01190.
- N1-(5-Phospho-alpha-D-ribosyl)-5,6-dimethylbenzimidazole + H2O → phosphate + N1-(alpha-D-ribosyl)-5,6-dimethylbenzimidazole in the cytoplasm. alpha-ribazole 5-phosphate phosphatase (EC 3.1.3.-), no gene assigned.
- 2 S-Adenosyl-L-methionine + Uroporphyrinogen III → 2 S-Adenosyl-L-homocysteine + dihydrosirohydrochlorin + H+ in the cytoplasm. uroporphyrinogen methyltransferase (EC 2.1.1.107), no gene assigned.
- dihydrosirohydrochlorin + NAD+ → H+ + NADH + sirohydrochlorin in the cytoplasm. sirohydrochlorin dehydrogenase (NAD) (EC 1.3.1.76, 2.1.1.107), no gene assigned.
- Fe2+ + sirohydrochlorin → 3 H+ + Siroheme in the cytoplasm. sirohydrochlorin ferrochelatase (EC 2.1.1.107, 1.3.1.76, 4.99.1.4), no gene assigned.